# Terpenoid backbone biosynthesis - Actinobacillus pleuropneumoniae AP76 (serotype 7)
KEGG pathway apa00900
Organism: Actinobacillus pleuropneumoniae AP76 (serotype 7) (Prokaryotes > Bacteria > other Gammaproteobacteria > Actinobacillus)
Projected from a reference pathway through KEGG orthologs, so not all of it need apply to this organism.
Class: Metabolism > Metabolism of terpenoids and polyketides

Terpenoids, also known as isoprenoids, are a large class of natural products consisting of isoprene (C5) units. There are two biosynthetic pathways, the mevalonate pathway and the non-mevalonate pathway or the MEP/DOXP pathway, for the terpenoid building blocks: isopentenyl diphosphate (IPP) and dimethylallyl diphosphate (DMAPP). The action of prenyltransferases then generates higher-order building blocks: geranyl diphosphate (GPP), farsenyl diphosphate (FPP), and geranylgeranyl diphosphate (GGPP), which are the precursors of monoterpenoids (C10), sesquiterpenoids (C15), and diterpenoids (C20), respectively. Condensation of these building blocks gives rise to the precursors of sterols (C30) and carotenoids (C40). The MEP/DOXP pathway is absent in higher animals and fungi, but in green plants the MEP/DOXP and mevalonate pathways co-exist in separate cellular compartments. The MEP/DOXP pathway, operating in the plastids, is responsible for the formation of essential oil monoterpenes and linalyl acetate, some sesquiterpenes, diterpenes, and carotenoids and phytol. The mevalonate pathway, operating in the cytosol, gives rise to triterpenes, sterols, and most sesquiterpenes.

## C5 isoprenoid biosynthesis, non-mevalonate pathway (module M00096, partly present)
1) D-Glyceraldehyde 3-phosphate + Pyruvate <=> 1-Deoxy-D-xylulose 5-phosphate. Pyruvate + D-Glyceraldehyde 3-phosphate <=> 1-Deoxy-D-xylulose 5-phosphate + CO2 (R05636, EC 2.2.1.7). Catalysed by 1-deoxy-D-xylulose-5-phosphate synthase: dxs (APP7_0210).
2) 1-Deoxy-D-xylulose 5-phosphate => 2-C-Methyl-D-erythritol 4-phosphate. 2-C-Methyl-D-erythritol 4-phosphate + NADP+ <=> 1-Deoxy-D-xylulose 5-phosphate + NADPH + H+ (R05688, EC 1.1.1.267). Catalysed by 1-deoxy-D-xylulose-5-phosphate reductoisomerase: dxr (APP7_0430).
3) 2-C-Methyl-D-erythritol 4-phosphate => 4-(Cytidine 5'-diphospho)-2-C-methyl-D-erythritol. 2-C-Methyl-D-erythritol 4-phosphate + CTP <=> 4-(Cytidine 5'-diphospho)-2-C-methyl-D-erythritol + Diphosphate (R05633, EC 2.7.7.60). Catalysed by 2-C-methyl-D-erythritol 4-phosphate cytidylyltransferase: ispD (APP7_0861).
4) 4-(Cytidine 5'-diphospho)-2-C-methyl-D-erythritol => 2-Phospho-4-(cytidine 5'-diphospho)-2-C-methyl-D-erythritol. 4-(Cytidine 5'-diphospho)-2-C-methyl-D-erythritol + ATP <=> 2-Phospho-4-(cytidine 5'-diphospho)-2-C-methyl-D-erythritol + ADP (R05634, EC 2.7.1.148). Catalysed by 4-diphosphocytidyl-2-C-methyl-D-erythritol kinase: ispE (APP7_0837).
5) 2-Phospho-4-(cytidine 5'-diphospho)-2-C-methyl-D-erythritol => 2-C-Methyl-D-erythritol 2,4-cyclodiphosphate. 2-Phospho-4-(cytidine 5'-diphospho)-2-C-methyl-D-erythritol <=> 2-C-Methyl-D-erythritol 2,4-cyclodiphosphate + CMP (R05637, EC 4.6.1.12). Catalysed by 2-C-methyl-D-erythritol 2,4-cyclodiphosphate synthase: ispF (APP7_0862).
6) 2-C-Methyl-D-erythritol 2,4-cyclodiphosphate => 1-Hydroxy-2-methyl-2-butenyl 4-diphosphate. 2-C-Methyl-D-erythritol 2,4-cyclodiphosphate + 2 Reduced ferredoxin <=> 1-Hydroxy-2-methyl-2-butenyl 4-diphosphate + H2O + 2 Oxidized ferredoxin (R08689, EC 1.17.7.1). Catalysed by (E)-4-hydroxy-3-methylbut-2-enyl-diphosphate synthase: ispG (APP7_1235). Alternatively: 1-Hydroxy-2-methyl-2-butenyl 4-diphosphate + H2O + Oxidized flavodoxin <=> 2-C-Methyl-D-erythritol 2,4-cyclodiphosphate + Reduced flavodoxin (R10859, EC 1.17.7.3). Catalysed by (E)-4-hydroxy-3-methylbut-2-enyl-diphosphate synthase: ispG.
7) 1-Hydroxy-2-methyl-2-butenyl 4-diphosphate => Isopentenyl diphosphate. 1-Hydroxy-2-methyl-2-butenyl 4-diphosphate + 2 Reduced ferredoxin + 2 H+ <=> Isopentenyl diphosphate + 2 Oxidized ferredoxin + H2O (R05884, EC 1.17.7.4). Catalysed by 4-hydroxy-3-methylbut-2-en-1-yl diphosphate reductase: ispH (APP7_1580).
8) Isopentenyl diphosphate <=> Dimethylallyl diphosphate. Reaction R01123. No gene is listed for this step.

## C10-C20 isoprenoid biosynthesis, bacteria (module M00364, partly present)
1) Dimethylallyl diphosphate + Isopentenyl diphosphate => Geranyl diphosphate. Dimethylallyl diphosphate + Isopentenyl diphosphate <=> Diphosphate + Geranyl diphosphate (R01658, EC 2.5.1.1). Catalysed by farnesyl diphosphate synthase: ispA (APP7_0866).
2) Geranyl diphosphate + Isopentenyl diphosphate => trans,trans-Farnesyl diphosphate. Geranyl diphosphate + Isopentenyl diphosphate <=> Diphosphate + trans,trans-Farnesyl diphosphate (R02003, EC 2.5.1.10). Catalysed by farnesyl diphosphate synthase: ispA.
3) trans,trans-Farnesyl diphosphate + Isopentenyl diphosphate => Geranylgeranyl diphosphate. Reaction R02061. No gene is listed for this step.

## Further reactions
* trans-Anhydromevalonate 5-phosphate => Isopentenyl phosphate. trans-Anhydromevalonate 5-phosphate <=> Isopentenyl phosphate + CO2 (R12895, EC 4.1.1.126). Catalysed by flavin prenyltransferase: ubiX (APP7_0775).
* 1-Hydroxy-2-methyl-2-butenyl 4-diphosphate => Dimethylallyl diphosphate. Dimethylallyl diphosphate + 2 Oxidized ferredoxin + H2O <=> 1-Hydroxy-2-methyl-2-butenyl 4-diphosphate + 2 Reduced ferredoxin + 2 H+ (R08210, EC 1.17.7.4). Catalysed by 4-hydroxy-3-methylbut-2-en-1-yl diphosphate reductase: ispH.
* trans,trans-Farnesyl diphosphate => di-trans,poly-cis-Undecaprenyl diphosphate. trans,trans-Farnesyl diphosphate + 8 Isopentenyl diphosphate <=> di-trans,poly-cis-Undecaprenyl diphosphate + 8 Diphosphate (R06447, EC 2.5.1.31). Catalysed by undecaprenyl diphosphate synthase: uppS (APP7_0438).
* trans,trans-Farnesyl diphosphate => all-trans-Octaprenyl diphosphate. trans,trans-Farnesyl diphosphate + 5 Isopentenyl diphosphate <=> all-trans-Octaprenyl diphosphate + 5 Diphosphate (R09248, EC 2.5.1.90). Catalysed by octaprenyl-diphosphate synthase: ispB (APP7_2082).
